Valine, leucine, and isoleucine metabolism in Variovorax paradoxus NBRC 15149
Subsystem of AGORA2 Variovorax paradoxus NBRC 15149, a genome-scale metabolic model of Variovorax paradoxus NBRC 15149, version 2.01. It holds 41 reactions and 73 genes.

reaction | equation | compartment | EC | gene rule | PMID
23DHMPO: (R)-2,3-Dihydroxy-3-methylpentanoate:NADP+ oxidoreductase | (R)-2,3-Dihydroxy-3-methylpentanoate + NADP+ ⇌ (R)-3-Hydroxy-3-methyl-2-oxopentanoate + H+ + NADPH | cytosol | 1.1.1.86 | VPA02S_RS00660 | -
2AHBUTI: (S)-2-Aceto-2-hydroxybutanoate isomerase | (S)-2-Aceto-2-hydroxybutanoate ⇌ (R)-3-Hydroxy-3-methyl-2-oxopentanoate | cytosol | 1.1.1.86, 5.4.99.3 | VPA02S_RS00660 | -
2MEBCOADH: (S)-2-methylbutanoyl-CoA:enzyme N6-(dihydrolipoyl)lysine S-(2-methylbutanoyl)transferase | 2-methylbutanoyl-CoA(4-) + dihydrolipoamide ⇌ S-(2-Methylbutanoyl)-dihydrolipoamide + CoA | cytosol | 2.3.1.168 | VPA02S_RS07800 | -
3MEBCOADH: 3-methylbutanoyl-CoA:enzyme N6-(dihydrolipoyl)lysine | dihydrolipoamide + Isovaleryl-CoA ⇌ S-(2-Methylbutanoyl)-dihydrolipoamide + CoA | cytosol | 2.3.1.168 | VPA02S_RS07800 | -
LPAMMBT2 | 2-Methyl-1-hydroxybutyl-TPP + lipoamide ⇌ S-(2-Methylbutanoyl)-dihydrolipoamide + Thiamine diphosphate | cytosol | 1.2.4.4 | VPA02S_RS07805 and VPA02S_RS07810 | -
3MOBDC2: Branched-chain alpha-keto acid dehydrogenase, E1 component, beta subunit (EC 1.2.4.4) | 3-methyl-2-oxobutanoate + H+ + Thiamine diphosphate → 2-Methyl-1-hydroxypropyl-TPP + CO2 | cytosol | 1.2.4.4 | VPA02S_RS07805 and VPA02S_RS07810 | -
LPAMMPT | 2-Methyl-1-hydroxypropyl-TPP + lipoamide ⇌ S-(2-Methylpropanoyl)-dihydrolipoamide + Thiamine diphosphate | cytosol | 1.2.4.4 | VPA02S_RS07810 and VPA02S_RS07805 | -
DHLCOALT: 2-methylpropanoyl-coa[c]:enzyme N6-(dihydrolipoyl)lysine | dihydrolipoamide + isobutyryl-CoA(4-) ⇌ S-(2-Methylpropanoyl)-dihydrolipoamide + CoA | cytosol | 2.3.1.168 | VPA02S_RS07800 | -
3MOPDC2: 3 methyl 2 oxopentanoate decarboxylase | 3-methyl-2-oxopentanoate + H+ + Thiamine diphosphate → 2-Methyl-1-hydroxybutyl-TPP + CO2 | cytosol | 1.2.4.4 | VPA02S_RS07810 and VPA02S_RS07805 | -
4MOPDC2: 4-methyl-2-oxopentanoate decarboxylase | 4-methyl-2-oxopentanoate + H+ + Thiamine diphosphate → 3-Methyl-1-hydroxybutyl-TPP + CO2 | cytosol | 1.2.4.4 | VPA02S_RS07810 and VPA02S_RS07805 | -
LPAMMBT | 3-Methyl-1-hydroxybutyl-TPP + lipoamide ⇌ S-(3-Methylbutanoyl)-dihydrolipoamide + Thiamine diphosphate | cytosol | 1.2.4.4 | VPA02S_RS07810 and VPA02S_RS07805 | -
ACHBPL: (S)-2-Aceto-2-hydroxybutanoate pyruvate-lyase (carboxylating) | 2-Oxobutanoate + Hydroxy ethyl Thiamin diphosphate ⇌ (S)-2-Aceto-2-hydroxybutanoate + Thiamine diphosphate | cytosol | 2.2.1.6 | VPA02S_RS00670 and (VPA02S_RS02230 or VPA02S_RS00675) | -
ACLS_a: pyruvatethiamin diphosphate acetaldehydetransferase | H+ + Pyruvate + Thiamine diphosphate → CO2 + Hydroxy ethyl Thiamin diphosphate | cytosol | 2.2.1.6 | (VPA02S_RS00670 and (VPA02S_RS00675 or VPA02S_RS02230)) or (VPA02S_RS01580 or VPA02S_RS13020) or (VPA02S_RS13615 and VPA02S_RS13610) | -
ACLS_b: 2-Acetolactate pyruvate-lyase (carboxylating) | (S)-2-Acetolactate + Thiamine diphosphate ⇌ Hydroxy ethyl Thiamin diphosphate + Pyruvate | cytosol | 2.2.1.6 | (VPA02S_RS00675 or VPA02S_RS02230) and VPA02S_RS00670 | -
LPAMS: Lipoamide synthase | S-Acetyldihydrolipoamide + Thiamine diphosphate → Hydroxy ethyl Thiamin diphosphate + lipoamide | cytosol | 1.2.4.1 | (VPA02S_RS13020 or VPA02S_RS01580) or (VPA02S_RS13610 and VPA02S_RS13615) | -
2MECOAOX: (S)-2-methylbutanoyl-coa[c]:acceptor 2,3-oxidoreductase | 2-methylbutanoyl-CoA(4-) + FAD ⇌ 2-methylcrotonoyl-CoA(4-) + FADH2 | cytosol | 1.3.8.1, 1.3.8.7, 1.3.99.12 | VPA02S_RS27000 or VPA02S_RS06300 | -
3HBCOAHL: 3-hydroxyisobutyryl-CoA hydrolase | (S)-3-Hydroxyisobutyryl-CoA + H2O → 3-hydroxy-2-methylpropanoate + CoA + H+ | cytosol | 3.1.2.4 | VPA02S_RS27005 | -
HIBD: 3 hydroxyisobutyrate dehydrogenase | 3-hydroxy-2-methylpropanoate + NAD+ → 2-methyl-3-oxopropanoate + H+ + NADH | cytosol | 1.1.1.31 | (VPA02S_RS27010 or VPA02S_RS17990 or VPA02S_RS26595) or (VPA02S_RS08570 or VPA02S_RS01975 or VPA02S_RS29915 or VPA02S_RS11920 or VPA02S_RS05430 or VPA02S_RS08725 or VPA02S_RS02125 or VPA02S_RS28615) | -
MMSAD1: methylmalonate-semialdehyde dehydrogenase | 2-methyl-3-oxopropanoate + CoA + NAD+ → CO2 + NADH + Propanoyl-CoA | cytosol | 1.2.1.27 | VPA02S_RS26925 or VPA02S_RS26990 | -
ACOAD20: (S)-2-methylbutanoyl-CoA:oxygen 2,3-oxidoreductase | 2 2-methylbutanoyl-CoA(4-) + O2 → 2 2-methylcrotonoyl-CoA(4-) + 2 H2O | cytosol | 1.3.8.1 | (VPA02S_RS05675 or VPA02S_RS06500 or VPA02S_RS10090) or (VPA02S_RS30830 or VPA02S_RS01940 or VPA02S_RS23950 or VPA02S_RS18125 or VPA02S_RS30930 or VPA02S_RS20995 or VPA02S_RS19535 or VPA02S_RS01995 or VPA02S_RS13560) | -
ACOADH2: acyl-CoA dehydrogenase (Isobutiryl-CoA) | 2 isobutyryl-CoA(4-) + O2 → 2 2-Methylprop-2-enoyl-CoA + 2 H2O | cytosol | 1.3.8.1 | VPA02S_RS30930 or VPA02S_RS18125 or VPA02S_RS23950 or VPA02S_RS01940 or VPA02S_RS30830 or VPA02S_RS13560 or VPA02S_RS01995 or VPA02S_RS19535 or VPA02S_RS20995 | -
IBCOAMPO: 2-Methylpropanoyl-coa[c]:(acceptor) 2,3-oxidoreductase | FAD + isobutyryl-CoA(4-) ⇌ 2-Methylprop-2-enoyl-CoA + FADH2 | cytosol | 1.3.8.1, 1.3.8.7, 1.3.99.12 | VPA02S_RS27000 or VPA02S_RS06300 | -
DHAD1: dihydroxy-acid dehydratase (2,3-dihydroxy-3-methylbutanoate) | (R)-2,3-Dihydroxy-3-methylbutanoate → 3-methyl-2-oxobutanoate + H2O | cytosol | 4.2.1.9 | VPA02S_RS11105 or VPA02S_RS00230 or VPA02S_RS27210 or VPA02S_RS17775 or VPA02S_RS17835 or VPA02S_RS19755 | -
3MOBS: 3-methyl-2-oxobutanoate synthase | 3-Carboxy-3-hydroxy-4-methylpentanoate + CoA + H+ ⇌ 3-methyl-2-oxobutanoate + Acetyl-CoA + H2O | cytosol | 2.3.3.13, 4.1.3.12 | VPA02S_RS00645 or VPA02S_RS00650 | -
VALTA: Valine Transaminase | 2-Oxoglutarate + L-valine ⇌ 3-methyl-2-oxobutanoate + L-glutamate | cytosol | 2.6.1.42, 2.6.1.6 | VPA02S_RS11020 or VPA02S_RS12565 | -
ILETA: Isoleucine Transaminase | 2-Oxoglutarate + L-isoleucine ⇌ 3-methyl-2-oxopentanoate + L-glutamate | cytosol | 2.6.1.42 | VPA02S_RS12565 or VPA02S_RS11020 | -
LEUTA: Leucine Transaminase | 2-Oxoglutarate + L-leucine ⇌ 4-methyl-2-oxopentanoate + L-glutamate | cytosol | 2.6.1.42, 2.6.1.6, 2.6.1.67 | VPA02S_RS12565 or VPA02S_RS11020 | -
OIVD1r: 2-oxoisovalerate dehydrogenase (acylating; 4-methyl-2-oxopentaoate) | 4-methyl-2-oxopentanoate + CoA + NAD+ ⇌ CO2 + Isovaleryl-CoA + NADH | cytosol | 1.2.1.25 | - | -
ACOAD8: 3-Methylbutanoyl-CoA:(acceptor) 2,3-oxidoreductase | FAD + Isovaleryl-CoA ⇌ 3-methylbut-2-enoyl-CoA(4-) + FADH2 | cytosol | 1.3.8.4 | VPA02S_RS10670 or VPA02S_RS30870 or VPA02S_RS29935 | -
MCCC: Methylcrotonyl-CoA carboxylase ireversible | 3-methylbut-2-enoyl-CoA(4-) + ATP + Bicarbonate → trans-3-methylglutaconyl-CoA(5-) + ADP + H+ + phosphate | cytosol | 6.4.1.4 | - | -
MGCOAH: (S)-3-Hydroxy-3-methylglutaryl-CoA hydro-lyase | Hydroxymethylglutaryl-CoA ⇌ trans-3-methylglutaconyl-CoA(5-) + H2O | cytosol | 4.2.1.18 | VPA02S_RS30885 | -
DHAD2: Dihydroxy-acid dehydratase (2,3-dihydroxy-3-methylpentanoate) | (R)-2,3-Dihydroxy-3-methylpentanoate → 3-methyl-2-oxopentanoate + H2O | cytosol | 4.2.1.9 | VPA02S_RS17835 or VPA02S_RS19755 or VPA02S_RS17775 or VPA02S_RS11105 or VPA02S_RS00230 or VPA02S_RS27210 | -
IPMDr: 3-isopropylmalate dehydrogenase (EC 1.1.1.85) | 3-Carboxy-2-hydroxy-4-methylpentanoate + NAD+ ⇌ 3-Carboxy-4-methyl-2-oxopentanoate + H+ + NADH | cytosol | 1.1.1.85 | VPA02S_RS05760 or VPA02S_RS19840 | -
IPPMIa: 3-isopropylmalate dehydratase | 3-Carboxy-2-hydroxy-4-methylpentanoate ⇌ 2-Isopropylmaleate + H2O | cytosol | 4.2.1.33 | (VPA02S_RS08790 or VPA02S_RS05755) or (VPA02S_RS05750 or VPA02S_RS08795 or VPA02S_RS15930) or ((VPA02S_RS08790 or VPA02S_RS05755) and (VPA02S_RS08795 or VPA02S_RS15930 or VPA02S_RS05750)) | -
IPPMIb: 2-isopropylmalate hydratase | 2-Isopropylmaleate + H2O ⇌ 3-Carboxy-3-hydroxy-4-methylpentanoate | cytosol | 4.2.1.33 | (VPA02S_RS05755 or VPA02S_RS08790) or (VPA02S_RS05750 or VPA02S_RS15930 or VPA02S_RS08795) or ((VPA02S_RS05750 or VPA02S_RS08795 or VPA02S_RS15930) and (VPA02S_RS08790 or VPA02S_RS05755)) | -
KARA1: ketol-acid reductoisomerase (2,3-dihydroxy-3-methylbutanoate) | (R)-2,3-Dihydroxy-3-methylbutanoate + NADP+ ⇌ (S)-2-Acetolactate + H+ + NADPH | cytosol | 1.1.1.86 | VPA02S_RS00660 | -
ALACI: (S)-2-Acetolactate isomerase | (S)-2-Acetolactate ⇌ 2-Oxo-3-hydroxyisovalerate | cytosol | 5.4.99.3, 1.1.1.86 | VPA02S_RS00660 | -
KARA3: ketol-acid reductoisomerase (2,3-dihydroxy-3-methylbutanoate) | (R)-2,3-Dihydroxy-3-methylbutanoate + NADP+ ⇌ 2-Oxo-3-hydroxyisovalerate + H+ + NADPH | cytosol | 1.1.1.86 | VPA02S_RS00660 | -
MACCOAT: 2-Methylacetyl-CoA thiolase | 2-methylacetoacetyl-CoA(4-) + CoA → Acetyl-CoA + Propanoyl-CoA | cytosol | 2.3.1.16 | VPA02S_RS03280 or VPA02S_RS08715 or VPA02S_RS02145 or VPA02S_RS15050 or VPA02S_RS02380 or VPA02S_RS30820 or VPA02S_RS18105 or VPA02S_RS25990 or VPA02S_RS10080 or VPA02S_RS28625 or VPA02S_RS08575 or VPA02S_RS17645 or VPA02S_RS01980 | -
MMSAD3: methylmalonate-semialdehyde dehydrogenase (malonic semialdehyde) | CoA + 3-oxopropanoate + NAD+ → Acetyl-CoA + CO2 + NADH | cytosol | 1.2.1.27 | VPA02S_RS26925 or VPA02S_RS26990 | -
OCOAT1: 3-oxoacid CoA-transferase (Succinyl-CoA: acetoacetate) | Acetoacetate + Succinyl-CoA → Acetoacetyl-CoA + Succinate | cytosol | 2.8.3.5 | - | -